Glutamate metabolism in Mogibacterium timidum ATCC 33093
Subsystem of EMBL GEMs Mogibacterium timidum ATCC 33093, a genome-scale metabolic model of Mogibacterium timidum ATCC 33093. It holds 5 reactions and 5 genes.
The model file names no subsystems; reactions are grouped by the subsystem or pathway that their identifiers have in BiGG, VMH, KEGG or MetaCyc, so a group may be only a fragment of its pathway.

1. Glutamine synthetase, EC 6.3.1.2
   ATP + L-Glutamate + Ammonium → ADP + L-Glutamine + H+ + Phosphate  (cytosol)
   Genes: HMPREF0581_RS00380

2. Glutamate Decarboxylase, EC 4.1.1.15
   L-Glutamate + H+ → 4-Aminobutanoate + CO2  (cytosol)
   Genes: HMPREF0581_RS04380

3. Glutamate dehydrogenase  NAD, EC 1.4.1.4
   L-Glutamate + H2O + NAD+ → 2-Oxoglutarate + H+ + NADH + Ammonium  (cytosol)
   Genes: gdhA or HMPREF0581_RS05810

4. Glutamate dehydrogenase (NADP), EC 1.4.1.4
   L-Glutamate + H2O + NADP+ ⇌ 2-Oxoglutarate + H+ + NADPH + Ammonium  (cytosol)
   Genes: gdhA

5. Glutaminase, EC 6.3.5.5
   L-Glutamine + H2O → L-Glutamate + Ammonium  (periplasm)
   Genes: WP_036380877.1